PYRUVATE METABOLISM in an organism or community that the file does not name
Subsystem of reduced_model_S27 (LewisLabUCSD/iCHO3K), a genome-scale metabolic model of an organism or community that the file does not name. It holds 21 reactions and 32 genes.

- h2o + (r)-s-lactoylglutathionate(1-) → H+ + reduced glutathione + (r)-lactate in the mitochondrion. hydroxyacylglutathione hydrolase, mitochondrial (EC 3.1.2.6), encoded by Hagh.
- h2o + NAD+ + (s)-lactaldehyde → 2 H+ + NADH + (s)-lactate in the mitochondrion. lactaldehyde dehydrogenase, mitochondrial, encoded by Aldh6a1 or Aldh5a1 or Aldh4a1 or Aldh18a1 or Aldh2 or Aldh1b1.
- NADP+ + (s)-malate(2-) → co2 + NADPH + pyruvate in the cytosol. malic enzyme (NADP) (EC 1.1.1.40), encoded by Me1.
- glyceraldehyde 3-phosphate → phosphate + methylglyoxal in the cytosol. methyglyoxylate synthase 2 (from g3p), no gene assigned.
- H+ + NADPH + methylglyoxal → NADP+ + acetol cytosol in the cytosol. aldose reductase (methylglyoxal) (EC 1.1.1, 1.1.1.-), encoded by LOC100751755 or Akr1b1 or Akr1a1.
- H+ + NADPH + acetol cytosol → NADP+ + (s)-propane-1,2-diol in the cytosol. aldose reductase (acetol), encoded by LOC100751755 or Akr1b1 or Akr1a1.
- NAD+ + (s)-propane-1,2-diol → H+ + NADH + (s)-lactaldehyde in the cytosol. alcohol dehydrogenase (L-1,2-propanediol), encoded by LOC100767633 or LOC100756617 or LOC100760081 or LOC100767061 or Adh7 or Adh5 or Adhfe1 or LOC100773005.
- NAD+ + (s)-lactaldehyde → H+ + NADH + methylglyoxal in the cytosol. alcohol dehydrogenase (L-lactaldehyde) (EC 1.1.1.21, 1.1.1.6, 1.1.1.78), encoded by LOC100767633 or LOC100756617 or LOC100760081 or LOC100767061 or Adh7 or Adh5 or Adhfe1 or LOC100773005.
- H+ + NADPH + methylglyoxal → NADP+ + (r)-lactaldehyde in the cytosol. Glyoxylate Reductase (NADP+), encoded by Grhpr.
- NAD+ + (r)-lactaldehyde → H+ + NADH + methylglyoxal in the cytosol. alcohol dehydrogenase (D-lactaldehyde), encoded by LOC100767633 or LOC100756617 or LOC100760081 or LOC100767061 or Adh7 or Adh5 or Adhfe1 or LOC100773005.
- NADP+ + (r)-lactaldehyde ⇌ H+ + NADPH + methylglyoxal in the cytosol. D-lactaldehyde dehydrogenase, encoded by Grhpr.
- H+ + NADH + methylglyoxal → NAD+ + (r)-lactaldehyde in the cytosol. D-Lactaldehyde:NAD+ 1-oxidoreductase (EC 1.1.1.78, 1.1.1.79), encoded by Akr1b1.
- NAD+ + reduced glutathione + (r)-lactaldehyde ⇌ H+ + NADH + (r)-s-lactoylglutathionate(1-) in the cytosol. D-Lactaldehyde:NAD+ oxidoreductase (glutathione-formylating), encoded by Adh5.
- h2o + (r)-s-lactoylglutathionate(1-) → H+ + reduced glutathione + (r)-lactate in the cytosol. hydroxyacylglutathione hydrolase (EC 3.1.2.6), encoded by Hagh.
- h2o + NAD+ + (r)-lactaldehyde → 2 H+ + NADH + (r)-lactate in the cytosol. lactaldehyde dehydrogenase (EC 1.2.1.23, 1.2.1.3), encoded by LOC100756470 or Aldh1a3 or LOC100755596 or LOC100757658 or LOC100757371 or Aldh7a1 or Aldh9a1 or Aldh3b2 or Aldh1a2.
- H+ + NADH + (r)-lactaldehyde → NAD+ + (r)-propane-1,2-diol in the cytosol. Propane-1,2-diol:NAD+ 1-oxidoreductase, encoded by Akr1b1.
- NAD+ + (r)-propane-1,2-diol → H+ + NADH + (r)-lactaldehyde in the cytosol. alcohol dehydrogenase (D-1,2-propanediol) (EC 1.1.1.77), encoded by LOC100767633 or LOC100756617 or LOC100760081 or LOC100767061 or Adh7 or Adh5 or Adhfe1 or LOC100773005.
- H+ + NADPH + (r)-lactaldehyde → NADP+ + (r)-propane-1,2-diol in the cytosol. Propane-1,2-diol:NADP+ 1-oxidoreductase (EC 1.1.1), encoded by Akr1a1 or LOC100757262 or Akr1b8 or Akr1b1.
- H+ + NADPH + (s)-lactaldehyde → NADP+ + (r)-propane-1,2-diol in the cytosol. Propane-1, 2-Diol:NAD+ 1-Oxidoreductase, encoded by Akr1b1 or Akr1b8.
- h2o + NAD+ + (s)-lactaldehyde → 2 H+ + NADH + (s)-lactate in the cytosol. lactaldehyde dehydrogenase (EC 1.2.1.22), encoded by LOC100756470 or Aldh1a3 or LOC100755596 or LOC100757658 or LOC100757371 or Aldh7a1 or Aldh9a1 or Aldh3b2 or Aldh1a2.
- pyruvate + atp c10h12n5o13p3 + bicarbonate → H+ + oxaloacetate + adp c10h12n5o10p2 + phosphate in the mitochondrion. pyruvate carboxylase (EC 6.4.1.1), encoded by Pc.